De Novo Triacylglycerol Biosynthesis TG(18:1(9Z)/22:5(7Z,10Z,13Z,16Z,19Z)/18:1(9Z)) (SMP0022532, PW023407)

Organism: Homo sapiens
Category: Metabolite Pathway / Metabolic

Summary
A triglyceride (TG, triacylglycerol, TAG, or triacylglyceride) is an ester derived from glycerol and three fatty acids. Triglycerides are the main constituents of body fat in humans and other animals, as well as vegetable fat. They are also present in the blood to enable the bidirectional transference of adipose fat and blood glucose from the liver, and are a major component of human skin oils. (Wikipedia) De novo biosynthesis of triglycerides is also known as the phosphatidic acid pathway, and it is mainly associated with the liver and adipose tissue. All membrane-localized enzymes are coloured dark green in the image. First, dihydroxyacetone phosphate (or glycerone phosphate) from glycolysis is used by the cytosolic enzyme glycerol-3-phosphate dehydrogenase [NAD(+)] to synthesize sn-glycerol 3-phosphate. Second, the mitochondrial outer membrane enzyme glycerol-3-phosphate acyltransferase esterifies an acyl-group to the sn-1 position of sn-glycerol 3-phosphate to form 1-acyl-sn-glycerol 3-phosphate (lysophosphatidic acid or LPA). The next three steps are localized to the endoplasmic reticulum membrane. The enzyme 1-acyl-sn-glycerol-3-phosphate acyltransferase converts LPA into phosphatidic acid (1,2-diacyl-sn-glycerol 3-phosphate) by esterifying an acyl-group to the sn-2 position of the glycerol backbone. Next, magnesium-dependent phosphatidate phosphatase catalyzes the conversion of phosphatidic acid into diacylglycerol. Last, the enzyme diacylglycerol O-acyltransferase synthesizes triacylglycerol from diacylglycerol and a fatty acyl-CoA.

Reactions
1. NADH + Dihydroxyacetone phosphate + Hydrogen Ion => NAD + Glycerol 3-phosphate; catalyst: Glycerol-3-phosphate dehydrogenase [NAD(+)], cytoplasmic (GPD1)
2. Oleoyl-CoA + Glycerol 3-phosphate => Coenzyme A + LPA(18:1(9Z)/0:0); catalyst: Glycerol-3-phosphate acyltransferase 1, mitochondrial (GPAM)
3. Clupanodonoyl-CoA + LPA(18:1(9Z)/0:0) => Coenzyme A + PA(18:1(9Z)/22:5(7Z,10Z,13Z,16Z,19Z)); catalyst: 1-acyl-sn-glycerol-3-phosphate acyltransferase alpha (AGPAT1)
4. Water + PA(18:1(9Z)/22:5(7Z,10Z,13Z,16Z,19Z)) => DG(18:1(9Z)/22:5(7Z,10Z,13Z,16Z,19Z)/0:0) + Phosphate; catalyst: Phosphatidate phosphatase LPIN1 (LPIN1)
5. DG(18:1(9Z)/22:5(7Z,10Z,13Z,16Z,19Z)/0:0) + Oleoyl-CoA => Coenzyme A + TG(18:1(9Z)/22:5(7Z,10Z,13Z,16Z,19Z)/18:1(9Z)); catalyst: Diacylglycerol O-acyltransferase 1 (DGAT1)

Linked pathways
Glycolysis via Dihydroxyacetone phosphate

Proteins
Glycerol-3-phosphate acyltransferase 1, mitochondrial (GPAM, Q9HCL2); Glycerol-3-phosphate dehydrogenase [NAD(+)], cytoplasmic (GPD1, P21695); 1-acyl-sn-glycerol-3-phosphate acyltransferase alpha (AGPAT1, Q99943); Diacylglycerol O-acyltransferase 1 (DGAT1, O75907); Phosphatidate phosphatase LPIN1 (LPIN1, Q14693)

Metabolites
Clupanodonoyl-CoA; Coenzyme A; DG(18:1(9Z)/22:5(7Z,10Z,13Z,16Z,19Z)/0:0); Dihydroxyacetone phosphate; Glycerol 3-phosphate; Hydrogen Ion; LPA(18:1(9Z)/0:0); NAD; NADH; Oleoyl-CoA; PA(18:1(9Z)/22:5(7Z,10Z,13Z,16Z,19Z)); Phosphate; TG(18:1(9Z)/22:5(7Z,10Z,13Z,16Z,19Z)/18:1(9Z)); Water

References
PMID 18238778, PMID 21873652, PMID 16214399, PMID 8944226, PMID 24549054, PMID 7772607, PMID 14702039, PMID 17974005